1196167.3 (emmamglass/PATHGENN): genome-scale metabolic model of Listeria monocytogenes serotype 1/2a str. 10-4754
File 1196167.3.sbml in the GitHub repository emmamglass/PATHGENN.

The model has 1131 reactions, 1193 metabolites and 1095 genes. Metabolites by compartment: cytosol 1155, extracellular 38.
The model file names no subsystems; reactions are grouped by the subsystem or pathway that their identifiers have in BiGG, VMH, KEGG or MetaCyc, so a group may be only a fragment of its pathway.

Subsystems (reactions, genes):
- Reactions with no subsystem: 93, 148
- Purine metabolism: 74, 91
- Pyrimidine metabolism: 64, 56
- Porphyrin and chlorophyll metabolism: 49, 52
- Exchange and demand reactions: 43, 0
- Fatty acid biosynthesis: 39, 19
- Transport: 33, 0
- Glycolysis / Gluconeogenesis: 31, 70
- Arginine and proline metabolism: 28, 39
- Cysteine and methionine metabolism: 27, 32
- Glycine, serine and threonine metabolism: 23, 34
- Ubiquinone and other terpenoid-quinone biosynthesis: 22, 23
- Metabolism of xenobiotics by cytochrome P450: 21, 4
- Alanine, aspartate and glutamate metabolism: 20, 29
- Phenylalanine, tyrosine and tryptophan biosynthesis: 19, 29
- Pentose phosphate pathway: 19, 46
- Nicotinate and nicotinamide metabolism: 18, 24
- Fructose and mannose metabolism: 17, 65
- Valine, leucine and isoleucine biosynthesis: 17, 11
- Glycerophospholipid metabolism: 16, 20
- Terpenoid backbone biosynthesis: 16, 20
- Starch and sucrose metabolism: 16, 31
- One carbon pool by folate: 15, 14
- Pantothenate and CoA biosynthesis: 14, 14
- Folate biosynthesis: 14, 11
- Valine, leucine and isoleucine degradation: 14, 11
- Amino sugar and nucleotide sugar metabolism: 13, 19
- Pyruvate metabolism: 13, 25
- Propanoate metabolism: 12, 26
- Lysine biosynthesis: 12, 19
- Vitamin B6 metabolism: 12, 10
- Inositol phosphate metabolism: 11, 16
- Phenylalanine metabolism: 11, 20
- Histidine metabolism: 11, 13
- Galactose metabolism: 10, 39
- Thiamine metabolism: 10, 12
- Fatty acid elongation: 9, 3
- Selenocompound metabolism: 8, 25
- Glycerolipid metabolism: 8, 18
- Peptidoglycan biosynthesis: 8, 10
- Chlorocyclohexane and chlorobenzene degradation: 8, 5
- Citrate cycle (TCA cycle): 8, 8
- Streptomycin biosynthesis: 7, 20
- Methane metabolism: 7, 12
- Benzoate degradation: 7, 10
- Glyoxylate and dicarboxylate metabolism: 7, 16
- Pentose and glucuronate interconversions: 7, 9
- Glutathione metabolism: 6, 6
- Limonene and pinene degradation: 6, 5
- Glucosinolate biosynthesis: 6, 1
- beta-Alanine metabolism: 5, 6
- Riboflavin metabolism: 5, 18
- Aminobenzoate degradation: 5, 9
- Drug metabolism - other enzymes: 5, 10
- Drug metabolism - cytochrome P450: 4, 3
- Taurine and hypotaurine metabolism: 4, 8
- Primary bile acid biosynthesis: 4, 1
- Xylene degradation: 4, 3
- D-Alanine metabolism: 4, 7
- Butanoate metabolism: 4, 6
- Biotin metabolism: 4, 4
- Nitrogen metabolism: 4, 7
- Butirosin and neomycin biosynthesis: 3, 5
- Fatty Acid Degradation: 3, 5
- Styrene degradation: 3, 6
- Tryptophan metabolism: 3, 7
- Toluene degradation: 3, 2
- Sulfur metabolism: 3, 6
- D-Glutamine and D-glutamate metabolism: 3, 3
- Steroid hormone biosynthesis: 3, 2
- Nitrotoluene degradation: 3, 1
- Monoterpenoid biosynthesis: 3, 1
- Chloroalkane and chloroalkene degradation: 2, 4
- Naphthalene degradation: 2, 3
- Tyrosine metabolism: 2, 4
- Carbon fixation in photosynthetic organisms: 2, 9
- Aminoacyl-tRNA biosynthesis: 2, 3
- Lipoic acid metabolism: 2, 3
- Caprolactam degradation: 2, 4
- Lipopolysaccharide biosynthesis: 2, 2
- Fluorobenzoate degradation: 2, 2
- molybdenum cofactor biosynthesis: 2, 7
- Biosynthesis of ansamycins: 2, 7
- Dioxin degradation: 2, 1
- Lysine degradation: 2, 2
- Phenylpropanoid biosynthesis: 2, 6
- Ether lipid metabolism: 2, 2
- D-Arginine and D-ornithine metabolism: 2, 1
- Cyanoamino acid metabolism: 2, 5
- Arachidonic acid metabolism: 2, 1
- C4 photosynthetic carbon assimilation cycle, NAD-ME type: 2, 0
- superpathway of (Kdo)2-lipid A biosynthesis: 1, 1
- glycerol degradation V: 1, 12
- Retinol metabolism: 1, 2
- superpathway of seleno-compound metabolism: 1, 1
- Ascorbate and aldarate metabolism: 1, 11
- trehalose degradation I (low osmolarity): 1, 2
- enterobacterial common antigen biosynthesis: 1, 2
- citrate lyase activation: 1, 1
- Sphingolipid metabolism: 1, 1
- DDT degradation: 1, 1
- unsaturated, even numbered fatty acid beta-oxidation: 1, 1
- Polyketide sugar unit biosynthesis: 1, 1
- Penicillin and cephalosporin biosynthesis: 1, 1
- pyruvate fermentation to acetate and lactate I: 1, 6
- beta-alanine biosynthesis II: 1, 2
- Glycosphingolipid biosynthesis - ganglio series: 1, 1
- Synthesis and degradation of ketone bodies: 1, 1
- Carbon fixation pathways in prokaryotes: 1, 1
- Biosynthesis of unsaturated fatty acids: 1, 5
- Phosphonate and phosphinate metabolism: 1, 1
- Steroid degradation: 1, 1
- cyanate degradation: 1, 3
- base-degraded thiamine salvage: 1, 1
- superpathway of cytosolic glycolysis (plants), pyruvate dehydrogenase and TCA cycle: 1, 2
- Isoflavonoid biosynthesis: 1, 1
- L-lysine biosynthesis I: 1, 0
- iron reduction and absorption: 1, 0
- poly(ribitol phosphate) wall teichoic acid biosynthesis I (B. subtilis): 1, 0
- superpathway of fatty acid biosynthesis initiation (E. coli): 1, 0
- rubber biosynthesis: 1, 0
- mixed acid fermentation: 1, 0
- L-proline biosynthesis II (from arginine): 1, 0

Biomass reaction Biomass Reaction: 0.4 Protein biosynthesis + 0.15 RNA transcription + 0.05 DNA replication + 0.05 Lipid + 0.2 Cell Wall polymer + 0.2 Cofactor Pool + 20 H2O + 20 ATP => Biomass + 20 ADP + 20 Phosphate